One subsystem of MegaModel for ASV00839;seqs=17688;samples=366 from 1 members (ModelSEED/MicrobiomeNotebooks), a genome-scale metabolic model of an organism or community that the file does not name: 19 reactions and 22 genes.
The model file names no subsystems; reactions are grouped by the subsystem or pathway that their identifiers have in BiGG, VMH, KEGG or MetaCyc, so a group may be only a fragment of its pathway.

1. Adenylosuccinate Synthase, EC 6.3.4.4
   L-aspartate + IMP + GTP -> GDP + N6-(1,2-Dicarboxyethyl)-AMP + 2 H+ + phosphate  (cytosol)
   Genes: C811_RS13030

2. adenylsuccinate lyase, EC 4.3.2.2
   N6-(1,2-Dicarboxyethyl)-AMP <-> Fumarate + AMP  (cytosol)
   Genes: C811_RS11630

3. adenylosuccinate lyase, EC 4.3.2.2
   (S)-2-[5-Amino-1-(5-phospho-D-ribosyl)imidazole-4-carboxamido]succinate <-> 5-Amino-1-(5-Phospho-D-ribosyl)imidazole-4-carboxamide + Fumarate  (cytosol)
   Genes: C811_RS11630

4. Phosphoribosylaminoimidazolecarboxamide Formyltransferase, EC 2.1.2.3
   10-Formyltetrahydrofolate + 5-Amino-1-(5-Phospho-D-ribosyl)imidazole-4-carboxamide <-> 5-Formamido-1-(5-phospho-D-ribosyl)imidazole-4-carboxamide + 5,6,7,8-Tetrahydrofolate  (cytosol)
   Genes: C811_RS09975 and C811_RS09975

5. IMP Cyclohydrolase, EC 2.1.2.3, 3.5.4.10
   H2O + IMP <-> 5-Formamido-1-(5-phospho-D-ribosyl)imidazole-4-carboxamide  (cytosol)
   Genes: C811_RS09975 and C811_RS09975

6. aspartate carbamoyltransferase, EC 2.1.3.2
   Carbamoyl phosphate + L-aspartate -> N-Carbamoyl-L-aspartate + H+ + phosphate  (cytosol)
   Genes: C811_RS07335

7. Dihydroorotase, EC 3.5.2.3
   (S)-dihydroorotate + H2O <-> N-Carbamoyl-L-aspartate + H+  (cytosol)
   Genes: C811_RS07330

8. CTP Synthase (Glutamine), EC 6.3.4.2
   ATP + L-glutamine + H2O + UTP -> ADP + CTP + L-glutamate + 2 H+ + phosphate  (cytosol)
   Genes: C811_RS08635

9. dihydoorotic acid dehydrogenase (quinone8), EC 1.3.5.2
   (S)-dihydroorotate + Ubiquinone-8 -> Orotate + Ubiquinol-8  (cytosol)
   Genes: C811_RS07305 and C811_RS07300

10. dihydroorotic acid (menaquinone-8), EC 1.3.5.2
   (S)-dihydroorotate + Menaquinone 8 -> Menaquinol 8 + Orotate  (cytosol)
   Genes: C811_RS07300 and C811_RS07305

11. Glutamine Phosphoribosyldiphosphate Amidotransferase, EC 2.4.2.14
   L-glutamine + H2O + 5-Phospho-alpha-D-ribose 1-diphosphate -> 5-Phospho-beta-D-ribosylamine + L-glutamate + Diphosphate  (cytosol)
   Genes: C811_RS12425 or C811_RS06695

12. IMP Dehydrogenase, EC 1.1.1.205
   H2O + IMP + NAD+ -> H+ + NADH + Xanthosine 5-phosphate  (cytosol)
   Genes: C811_RS10765

13. GMP Synthase, EC 6.3.5.2
   Xanthosine 5-phosphate + ATP + L-glutamine + H2O -> AMP + L-glutamate + GMP + 2 H+ + Diphosphate  (cytosol)
   Genes: C811_RS10195 or C811_RS12085

14. guanylate kinase (GMPdATP), EC 2.7.4.8
   dATP + GMP <-> dADP + GDP  (cytosol)
   Genes: C811_RS07285

15. Orotidine-5-Phosphate Decarboxylase, EC 4.1.1.23
   Orotidine 5-phosphate + H+ -> CO2 + UMP  (cytosol)
   Genes: C811_RS07295

16. phosphoribosylaminoimidazolesuccinocarboxamide synthase, EC 6.3.2.6
   5-amino-1-(5-phospho-D-ribosyl)imidazole-4-carboxylate + L-aspartate + ATP -> (S)-2-[5-Amino-1-(5-phospho-D-ribosyl)imidazole-4-carboxamido]succinate + ADP + H+ + phosphate  (cytosol)
   Genes: C811_RS14015

17. Phosphoribosylformylglycinamidine Synthase, EC 6.3.5.3
   ATP + N2-Formyl-N1-(5-phospho-D-ribosyl)glycinamide + L-glutamine + H2O -> ADP + 2-(Formamido)-N1-(5-phospho-D-ribosyl)acetamidine + L-glutamate + H+ + phosphate  (cytosol)
   Genes: C811_RS14025 and unknown gene and C811_RS14025

18. phosphoribosylaminoimidazole synthase, EC 6.3.3.1
   2-(Formamido)-N1-(5-phospho-D-ribosyl)acetamidine + ATP -> ADP + 5-amino-1-(5-phospho-D-ribosyl)imidazole + 2 H+ + phosphate  (cytosol)
   Genes: C811_RS14245

19. yUMP synthetase, EC 4.2.1.70
   alpha-D-Ribose 5-phosphate + uracil <-> Pseudouridine 5-phosphate + H2O  (cytosol)
   Genes: (C811_RS06395 and C811_RS05415) or unknown genes and C811_RS05625 and C811_RS06595 and unknown genes

Subsystem: Purine and Pyrimidine Biosynthesis